One subsystem of AGORA2 Acinetobacter baumannii ABNIH14, a genome-scale metabolic model of Acinetobacter baumannii ABNIH14, version 2.01: 12 reactions and 11 genes.

reaction | equation | compartment | EC | gene rule | PMID
adenylsuccinate lyase | N6-(1,2-Dicarboxyethyl)-AMP <-> AMP + Fumarate | cytosol | 4.3.2.2 | ABNIH14_RS20630 | -
adenylosuccinate lyase | (S)-2-[5-Amino-1-(5-phospho-D-ribosyl)imidazole-4-carboxamido]succinate <-> 5-Amino-1-(5-Phospho-D-ribosyl)imidazole-4-carboxamide + Fumarate | cytosol | 4.3.2.2 | ABNIH14_RS20630 | -
Phosphoribosylaminoimidazolecarboxamide Formyltransferase | 10-Formyltetrahydrofolate + 5-Amino-1-(5-Phospho-D-ribosyl)imidazole-4-carboxamide <-> 5-Formamido-1-(5-phospho-D-ribosyl)imidazole-4-carboxamide + 5,6,7,8-Tetrahydrofolate | cytosol | 2.1.2.3 | 1094478.3.1073_12.peg | -
IMP Cyclohydrolase | H2O + IMP <-> 5-Formamido-1-(5-phospho-D-ribosyl)imidazole-4-carboxamide | cytosol | 2.1.2.3, 3.5.4.10 | 1094478.3.1073_12.peg | -
Glutamine Phosphoribosyldiphosphate Amidotransferase | L-glutamine + H2O + 5-Phospho-alpha-D-ribose 1-diphosphate -> L-glutamate + Diphosphate + 5-Phospho-beta-D-ribosylamine | cytosol | 2.4.2.14 | 1094478.3.304.peg | -
phosphoribosylglycinamide synthetase | ATP + Glycine + 5-Phospho-beta-D-ribosylamine -> ADP + N1-(5-Phospho-D-ribosyl)glycinamide + H+ + phosphate | cytosol | 6.3.4.13 | 1094478.3.1072.peg | -
phosphoribosylglycinamide formyltransferase, irreversible | 10-Formyltetrahydrofolate + N1-(5-Phospho-D-ribosyl)glycinamide -> N2-Formyl-N1-(5-phospho-D-ribosyl)glycinamide + H+ + 5,6,7,8-Tetrahydrofolate | cytosol | 2.1.2.2 | 1094478.3.2151_4.peg or 1094478.3.2316_3.peg | -
Phosphoribosylformylglycinamidine Synthase | ATP + N2-Formyl-N1-(5-phospho-D-ribosyl)glycinamide + L-glutamine + H2O -> ADP + 2-(Formamido)-N1-(5-phospho-D-ribosyl)acetamidine + L-glutamate + H+ + phosphate | cytosol | 6.3.5.3 | 1094478.3.142_5_6.peg or 1094478.3.142_5_6.peg | -
phosphoribosylaminoimidazole synthase | ATP + 2-(Formamido)-N1-(5-phospho-D-ribosyl)acetamidine -> ADP + 5-amino-1-(5-phospho-D-ribosyl)imidazole + 2 H+ + phosphate | cytosol | 6.3.3.1 | 1094478.3.2317_8.peg | -
Phosphoribosylaminoimidazole carboxylase | 5-amino-1-(5-phospho-D-ribosyl)imidazole + ATP + Bicarbonate -> 5-amino-1-(5-phospho-D-ribosyl)imidazole-4-carboxylate + ADP + H+ + phosphate | cytosol | 4.1.1.21 | 1094478.3.3274_9.peg | -
phosphoribosylaminoimidazolesuccinocarboxamide synthase | 5-amino-1-(5-phospho-D-ribosyl)imidazole-4-carboxylate + L-aspartate + ATP -> (S)-2-[5-Amino-1-(5-phospho-D-ribosyl)imidazole-4-carboxamido]succinate + ADP + H+ + phosphate | cytosol | 6.3.2.6 | 1094478.3.2020_10.peg | -
GAR transformylase-T | ATP + Formate + N1-(5-Phospho-D-ribosyl)glycinamide -> ADP + N2-Formyl-N1-(5-phospho-D-ribosyl)glycinamide + H+ + phosphate | cytosol | 2.1.2.- | ABNIH14_RS31310 | -

Genes: ABNIH14_RS20630, 1094478.3.1073_12.peg, 1094478.3.3274_9.peg, 1094478.3.2151_4.peg, 1094478.3.2316_3.peg, ABNIH14_RS31310, 1094478.3.304.peg, 1094478.3.1072.peg, 1094478.3.2317_8.peg, 1094478.3.2020_10.peg, 1094478.3.142_5_6.peg

Subsystem: Purine synthesis